Fatty acid elongation in an organism or community that the file does not name
Subsystem of acAMD-2_SEED_model (celawson87/reverseEcology), a genome-scale metabolic model of an organism or community that the file does not name. It holds 18 reactions and 4 genes.
The model file names no subsystems; reactions are grouped by the subsystem or pathway that their identifiers have in BiGG, VMH, KEGG or MetaCyc, so a group may be only a fragment of its pathway.

reaction | equation | compartment | EC | gene rule | PMID
rxn03241_c0: (S)-3-Hydroxytetradecanoyl-CoA hydro-lyase | (S)-3-Hydroxytetradecanoyl-CoA <=> H2O + (2E)-Tetradecenoyl-CoA | cytosol_0 | 4.2.1.74 | acAMD-2_CDS_902 | -
rxn06510_c0: Lauroyl-CoA:acetyl-CoA C-acyltransferase | Lauroyl-CoA + Acetyl-CoA <=> CoA + 3-Oxotetradecanoyl-CoA | cytosol_0 | 2.3.1.16 | acAMD-2_CDS_899 or acAMD-2_CDS_436 | -
rxn06777_c0: (S)-3-Hydroxytetradecanoyl-CoA:NAD+ oxidoreductase | NAD + (S)-3-Hydroxytetradecanoyl-CoA <=> H+ + NADH + 3-Oxotetradecanoyl-CoA | cytosol_0 | 1.1.1.35 | unknown gene and acAMD-2_CDS_896 | -
rxn03244_c0: (S)-Hydroxydecanoyl-CoA:NAD+ oxidoreductase | (S)-Hydroxydecanoyl-CoA + NAD <=> H+ + NADH + 3-Oxodecanoyl-CoA | cytosol_0 | 1.1.1.35 | unknown gene and acAMD-2_CDS_896 | -
rxn02680_c0: Octanoyl-CoA:acetyl-CoA C-acyltransferase | Octanoyl-CoA + Acetyl-CoA <=> 3-Oxodecanoyl-CoA + CoA | cytosol_0 | 2.3.1.16 | acAMD-2_CDS_899 or acAMD-2_CDS_436 | -
rxn03245_c0: (S)-Hydroxydecanoyl-CoA hydro-lyase | (S)-Hydroxydecanoyl-CoA <=> H2O + (2E)-Decenoyl-CoA | cytosol_0 | 4.2.1.74 | acAMD-2_CDS_902 | -
rxn02911_c0: (S)-3-Hydroxydodecanoyl-CoA hydro-lyase | (S)-3-Hydroxydodecanoyl-CoA <=> (2E)-Dodecenoyl-CoA + H2O | cytosol_0 | 4.2.1.74 | acAMD-2_CDS_902 | -
rxn03248_c0: Hexanoyl-CoA:acetyl-CoA C-acyltransferase | Hexanoyl-CoA + Acetyl-CoA <=> 3-Oxooctanoyl-CoA + CoA | cytosol_0 | 2.3.1.16 | acAMD-2_CDS_899 or acAMD-2_CDS_436 | -
rxn03246_c0: (S)-Hydroxyoctanoyl-CoA:NAD+ oxidoreductase | (S)-Hydroxyoctanoyl-CoA + NAD <=> H+ + NADH + 3-Oxooctanoyl-CoA | cytosol_0 | 1.1.1.35 | unknown gene and acAMD-2_CDS_896 | -
rxn03239_c0: (S)-3-Hydroxyhexadecanoyl-CoA:NAD+ oxidoreductase | NAD + (S)-3-Hydroxyhexadecanoyl-CoA <=> H+ + 3-Oxopalmitoyl-CoA + NADH | cytosol_0 | 1.1.1.35 | unknown gene and acAMD-2_CDS_896 | -
rxn02804_c0: myristoyl-CoA:acetylCoA C-myristoyltransferase | Myristoyl-CoA + Acetyl-CoA <=> 3-Oxopalmitoyl-CoA + CoA | cytosol_0 | 2.3.1.16 | acAMD-2_CDS_899 or acAMD-2_CDS_436 | -
rxn03242_c0: (S)-3-Hydroxydodecanoyl-CoA:NAD+ oxidoreductase | (S)-3-Hydroxydodecanoyl-CoA + NAD <=> H+ + NADH + 3-Oxododecanoyl-CoA | cytosol_0 | 1.1.1.35 | unknown gene and acAMD-2_CDS_896 | -
rxn03243_c0: Decanoyl-CoA:acetyl-CoA C-acyltransferase | Decanoyl-CoA + Acetyl-CoA <=> 3-Oxododecanoyl-CoA + CoA | cytosol_0 | 2.3.1.16 | acAMD-2_CDS_899 or acAMD-2_CDS_436 | -
rxn03250_c0: (S)-Hydroxyhexanoyl-CoA hydro-lyase | (S)-Hydroxyhexanoyl-CoA <=> H2O + (2E)-Hexenoyl-CoA | cytosol_0 | 4.2.1.74 | acAMD-2_CDS_902 | -
rxn00874_c0: Acetyl-CoA:acetyl-CoA C-acetyltransferase | Butyryl-CoA + Acetyl-CoA <=> CoA + 3-Oxohexanoyl-CoA | cytosol_0 | 2.3.1.16 | (acAMD-2_CDS_899 or acAMD-2_CDS_436) or (acAMD-2_CDS_899 or acAMD-2_CDS_436) | -
rxn03249_c0: (S)-Hydroxyhexanoyl-CoA:NAD+ oxidoreductase | NAD + (S)-Hydroxyhexanoyl-CoA <=> H+ + NADH + 3-Oxohexanoyl-CoA | cytosol_0 | 1.1.1.35 | unknown gene and acAMD-2_CDS_896 | -
rxn03240_c0: (S)-3-Hydroxyhexadecanoyl-CoA hydro-lyase | (S)-3-Hydroxyhexadecanoyl-CoA <=> (2E)-Hexadecenoyl-CoA + H2O | cytosol_0 | 4.2.1.74 | acAMD-2_CDS_902 | -
rxn03247_c0: (S)-Hydroxyoctanoyl-CoA hydro-lyase | (S)-Hydroxyoctanoyl-CoA <=> H2O + (2E)-Octenoyl-CoA | cytosol_0 | 4.2.1.74 | acAMD-2_CDS_902 | -